One subsystem of GCA_029023865.1 (dienerlab/2026_strain_course), a genome-scale metabolic model of an organism or community that the file does not name: 5 reactions and 7 genes.

1. ATP:carbamate phosphotransferase, EC 2.7.2.2
   CO2 + ATP + NH3 <-> 2 H+ + ADP + Carbamoylphosphate  (cytosol)
   Genes: CP118969_1_2268 or CP118969_1_2269 or CP118969_1_715

2. ATP:carbamate phosphotransferase, EC 2.7.2.2
   ATP + Carbamate <-> ADP + Carbamoylphosphate  (cytosol)
   Genes: CP118969_1_2268 or CP118969_1_2269 or CP118969_1_715

3. Carbamoyl-phosphate:L-ornithine carbamoyltransferase, EC 2.1.3.3
   Carbamoylphosphate + Ornithine -> Phosphate + H+ + Citrulline  (cytosol)
   Genes: CP118969_1_1726 or CP118969_1_2271 or CP118969_1_712

4. L-Arginine iminohydrolase, EC 3.5.3.6
   H2O + L-Arginine -> NH3 + Citrulline  (cytosol)
   Genes: CP118969_1_2272

5. carbamate hydro-lyase, EC 3.5.1.110, 4.2.1.104
   2 H+ + Carbamate <-> CO2 + NH3  (cytosol)

Genes: CP118969_1_2268, CP118969_1_2269, CP118969_1_715, CP118969_1_2272, CP118969_1_1726, CP118969_1_2271, CP118969_1_712

Subsystem: ARGDEGRAD-PWY2